One subsystem of Lactobacillus delbrueckii subsp. lactis DSM 20072 (Tjmoutinho/Lactobacillus), a genome-scale metabolic model of Lactobacillus delbrueckii subsp. lactis DSM 20072: 12 reactions and 7 genes.
The model file names no subsystems; reactions are grouped by the subsystem or pathway that their identifiers have in BiGG, VMH, KEGG or MetaCyc, so a group may be only a fragment of its pathway.

- H2O + GTP -> Formamidopyrimidine nucleoside triphosphate in the cytosol. GTP 8,9-hydrolase (EC 3.5.4.16), encoded by 888027_._6_._peg_._1618.
- H2O + Formamidopyrimidine nucleoside triphosphate <-> Formate + H+ + 2,5-Diaminopyrimidine nucleoside triphosphate in the cytosol. formamidopyrimidine nucleoside triphosphate amidohydrolase (EC 3.5.4.16), encoded by 888027_._6_._peg_._1618.
- 2,5-Diaminopyrimidine nucleoside triphosphate <-> 2,5-Diamino-6-(5'-triphosphoryl-3',4'-trihydroxy-2'-oxopentyl)- amino-4-oxopyrimidine in the cytosol. 2,5-Diaminopyrimidine nucleoside triphosphate mutase (EC 3.5.4.16), encoded by 888027_._6_._peg_._1618.
- 2,5-Diamino-6-(5'-triphosphoryl-3',4'-trihydroxy-2'-oxopentyl)- amino-4-oxopyrimidine -> H2O + 7,8-Dihydroneopterin 3'-triphosphate in the cytosol. 2-Amino-4-hydroxy-6-(erythro-1,2,3-trihydroxypropyl) dihydropteridine triphosphate hydrolase (EC 3.5.4.16), encoded by 888027_._6_._peg_._1618.
- H2O + 7,8-Dihydroneopterin 3'-triphosphate -> PPi + 2 H+ + Dihydroneopterin phosphate in the cytosol. Dihydroneopterin triphosphate pyrophosphatase (EC 3.6.1.-, 3.6.1.67), encoded by 888027_._6_._peg_._1615.
- H2O + Dihydroneopterin phosphate -> Phosphate + Dihydroneopterin in the cytosol. Dihydroneopterin monophosphate dephosphorylase (EC 3.6.1.-), encoded by 888027_._6_._peg_._1615.
- Dihydroneopterin <-> Glycolaldehyde + 6-hydroxymethyl dihydropterin in the cytosol. 2-amino-4-hydroxy-6-(D-erythro-1,2,3-trihydroxypropyl)-7,8-dihydropteridine glycolaldehyde-lyase (EC 4.1.2.25), encoded by 888027_._6_._peg_._1619.
- ATP + 6-hydroxymethyl dihydropterin <-> AMP + H+ + 2-Amino-4-hydroxy-6-hydroxymethyl-7-8-dihydropteridinediphosphate in the cytosol. ATP:2-amino-4-hydroxy-6-hydroxymethyl-7,8-dihydropteridine 6'-pyrophosphotransferase (EC 2.7.6.3), encoded by 888027_._6_._peg_._1618.
- ABEE + 2-Amino-4-hydroxy-6-hydroxymethyl-7-8-dihydropteridinediphosphate -> PPi + H+ + Dihydropteroate in the cytosol. 2-amino-4-hydroxy-6-hydroxymethyl-7,8-dihydropteridine-diphosphate:4-aminobenzoate 2-amino-4-hydroxydihydropteridine-6-methenyltransferase (EC 2.5.1.15), encoded by 888027_._6_._peg_._1616 or 888027_._6_._peg_._333.
- ABEE + 6-hydroxymethyl dihydropterin <-> H2O + Dihydropteroate in the cytosol. 2-amino-4-hydroxy-6-hydroxymethyl-7,8-dihydropteridine:4-aminobenzoate 2-amino-4-hydroxydihydropteridine-6-methenyltransferase (EC 2.5.1.15), encoded by 888027_._6_._peg_._1616 or 888027_._6_._peg_._333.
- ATP + L-Glutamate + Dihydropteroate -> ADP + Phosphate + H+ + Dihydrofolate in the cytosol. 7,8-dihydropteroate:L-glutamate ligase (ADP-forming) (EC 6.3.2.12, 6.3.2.17), encoded by (888027_._6_._peg_._1617 or 888027_._6_._peg_._676) and (888027_._6_._peg_._1617 or 888027_._6_._peg_._676).
- ATP + L-Glutamate + Tetrahydrofolate -> ADP + Phosphate + H+ + THF-L-glutamate in the cytosol. Tetrahydrofolate:L-glutamate gamma-ligase (ADP-forming) (EC 6.3.2.17), encoded by (888027_._6_._peg_._1617 or 888027_._6_._peg_._676) and (888027_._6_._peg_._1617 or 888027_._6_._peg_._676).

Genes: 888027_._6_._peg_._1616, 888027_._6_._peg_._333, 888027_._6_._peg_._1619, 888027_._6_._peg_._1615, 888027_._6_._peg_._1618, 888027_._6_._peg_._1617, 888027_._6_._peg_._676

Subsystem: Folate biosynthesis